One subsystem of Model Exported from COBRA Toolbox (LucianaMartins26/DielModels), a genome-scale metabolic model of an organism or community that the file does not name: 24 reactions and 38 genes.
The model file names no subsystems; reactions are grouped by the subsystem or pathway that their identifiers have in BiGG, VMH, KEGG or MetaCyc, so a group may be only a fragment of its pathway.

reaction | equation | compartment | EC | gene rule | PMID
UDPglucose 4-epimerase | UDP_glucose <=> UDP_D_galactose | cytosol | - | 102577764 and 102577748 and 102580464 | -
UDPglucose:alpha-D-galactose-1-phosphate uridylyltransferase | UDP_glucose + alpha_D_Galactose 1_phosphate <=> UDP_D_galactose + D_Glucose 1_phosphate | cytosol | - | 102597864 | -
ATP:D-galactose 1-phosphotransferase | ATP[c] +alpha_D_Galactose => ADP + alpha_D_Galactose 1_phosphate | cytosol | - | - | -
UTP:alpha-D-hexose-1-phosphate uridylyltransferase | UTP + alpha_D_Galactose 1_phosphate => Diphosphate + UDP_alpha_D_galactose | cytosol | - | 102596087 | -
rxn05852 | UDP_alpha_D_galactose <=> UDP + Galactan | cytosol | - | - | -
Galactan galactohydrolase | H2O + Galactan => D_Galactose | cytosol | - | 102585159 | -
D-Galactose:NAD+ 1-oxidoreductase | NADH + H+ + D_Galactose <=> NAD+ + Galactitol | cytosol | - | 102596820 and 107058339 | -
D-Galactose:NADP+ 1-oxidoreductase | H+ + NADPH + D_Galactose <=> NADP+ + Galactitol | cytosol | - | 102596820 and 107058339 | -
Galactosylglycerol galactohydrolase | H2O + 3_beta_D_Galactosyl_sn_glycerol <=> D_Galactose + Glycerol | cytosol | - | 102582623 and 102601840 and 102601663 | -
Epimelibiose galactohydrolase | H2O + Epimelibiose <=> D_Mannose + D_Galactose | cytosol | - | 102582623 and 102601840 and 102601663 | -
Lactose galactohydrolase | H2O + Lactose <=> alpha_D_Glucose + D_Galactose | cytosol | - | 102585159 or 102586853 | -
Melibiitol galactohydrolase | H2O + Melibiitol <=> D_Sorbitol + D_Galactose | cytosol | - | 102582623 and 102601840 and 102601663 | -
alpha-D-Glucoside glucohydrolase | H2O + Melibiose <=> D_Glucose + D_Galactose | cytosol | - | 102582623 and 102601840 and 102601663 | -
R10619 | D_Galactose => alpha_D_Galactose | cytosol | - | 102590459 and 102590807 and 102593955 and 102585025 and 102590141 | -
alpha-D-Glucoside glucohydrolase | H2O + Melibiose <=> D_Glucose + D_Galactose | cytosol | - | 102582623 and 102601840 and 102601663 | -
alpha-D-Glucoside glucohydrolase | H2O + Sucrose <=> D_Glucose + D_Fructose | cytosol | - | 102597879 and 102581005 | -
Raffinose fructohydrolase | H2O + Raffinose <=> D_Fructose + Melibiose | cytosol | - | 102591602 and 102604560 and 102604100 and 102577489 and 102604230 and 102581558 and 102595603 and 102595942 and 102594044 and 102584355 and 102603762 | -
ATP:D-tagatose-6-phosphate 1-phosphotransferase | ATP + D_Tagatose 6_phosphate => ADP + D_Tagatose 1,6_bisphosphate | cytosol | - | 102597696 and 102581441 and 102595575 and 102581128 and 102593810 and 102586088 and 102590756 and 102601740 | -
CTP:D-Tagatose 6-phosphate 1-phosphotransferase | D_Tagatose 6_phosphate + CTP <=> D_Tagatose 1,6_bisphosphate + CDP | cytosol | - | 102597696 and 102581441 and 102595575 and 102581128 and 102593810 and 102586088 and 102590756 and 102601740 | -
UTP:D-Tagatose 6-phosphate 1-phosphotransferase | UTP + D_Tagatose 6_phosphate <=> UDP + D_Tagatose 1,6_bisphosphate | cytosol | - | 102597696 and 102581441 and 102595575 and 102581128 and 102593810 and 102586088 and 102590756 and 102601740 | -
ITP:D-Tagatose 6-phosphate 1-phosphotransferase | ITP + D_Tagatose 6_phosphate <=> IDP + D_Tagatose 1,6_bisphosphate | cytosol | - | 102597696 and 102581441 and 102595575 and 102581128 and 102593810 and 102586088 and 102590756 and 102601740 | -
a-galactosidase (stachyose) | H2O + Stachyose => D_Galactose + Raffinose | cytosol | - | 102582623 and 102601840 and 102601663 | -
Raffinose galactohydrolase | H2O + Raffinose => D_Galactose + Sucrose | cytosol | - | 102582623 and 102601840 and 102601663 | -
alpha-D-Glucoside glucohydrolase | H2O + Sucrose => D_Glucose + D_Fructose | cytosol | - | 102597879 and 102581005 | -

Subsystem: Galactose metabolism